MAGs_co_9042 (ParkinsonLab/ChickenGIT_modeling): reductive glycine pathway of autotrophic CO2 fixation
Organism: an organism or community that the file does not name
5 reactions and 2 genes.

reaction | equation | compartment | EC | gene rule | PMID
rxn00175_c0: Acetate:CoA ligase (AMP-forming) | ATP + CoA + Acetate => H+ + Acetyl-CoA + PPi + AMP | cytosol | 6.2.1.1 | - | -
rxn05938_c0: pyruvate ferredoxin oxidoreductase | H+ + Acetyl-CoA + CO2 + 2 Reducedferredoxin <=> Pyruvate + CoA + 2 Oxidizedferredoxin | cytosol | 1.2.7.1 | MAGs_co_9042_fna6_27397_30804 | -
rxn00225_c0: ATP:acetate phosphotransferase | ATP + Acetate <=> ADP + Acetylphosphate | cytosol | 2.7.2.1 | MAGs_co_9042_fna1_49776_50954 | -
rxn00226_c0: ATP:acetate adenylyltransferase | ATP + Acetate => PPi + Acetyl adenylate | cytosol | 6.2.1.1 | - | -
rxn00176_c0: acetyl adenylate:CoA acetyltransferase | CoA + Acetyl adenylate => H+ + Acetyl-CoA + AMP | cytosol | 6.2.1.1 | - | -